One subsystem of AGORA2 Escherichia coli KTE65, a genome-scale metabolic model of Escherichia coli KTE65, version 2.01: 5 reactions and 8 genes.

1. Propanoate:CoA ligase (AMP-forming) irreversible
   ATP + H+ + Propionate -> Propinol adenylate + Diphosphate  (cytosol)
   Genes: WP_000078225.1 or A1U3_RS03165

2. Propinol Adenylate:Coa Ligase (AMP-Forming) Ec:6.2.1.17 Ec:6.2.1.1
   Propinol adenylate + CoA <-> AMP + H+ + Propanoyl-CoA  (cytosol)
   Genes: WP_000078225.1 or A1U3_RS03165
   MetaNetX MNXR5630

3. ATP:(R)-Glycerate 3-Phosphotransferase Ec:2.7.1.31
   ATP + D-glycerate -> 3-Phospho-D-glycerate + ADP + H+  (cytosol)
   Genes: (A1U3_RS22550 or WP_001331490.1) or (WP_001296097.1 or A1U3_RS12080 or A1U3_RS16430)
   MetaNetX MNXR2756

4. Isocitrate:NADP+ Oxidoreductase (Decarboxylating) Ec:1.1.1.42
   Isocitrate + NADP+ <-> oxalatosuccinate(3-) + H+ + NADPH  (cytosol)
   Genes: A1U3_RS19415
   KEGG R01899; MetaNetX MNXR105340

5. Oxalosuccinate:NADP+ Oxidoreductase (Decarboxylating) Ec:1.1.1.42
   oxalatosuccinate(3-) + H+ -> 2-Oxoglutarate + CO2  (cytosol)
   Genes: A1U3_RS19415
   KEGG R00268; MetaNetX MNXR105305

Subsystem: Unassigned